BC03_26 (blhansen/GEM_method_review): Cholesterol metabolism
Organism: an organism or community that the file does not name
20 reactions and 16 genes.
The model file names no subsystems; reactions are grouped by the subsystem or pathway that their identifiers have in BiGG, VMH, KEGG or MetaCyc, so a group may be only a fragment of its pathway.

- prenyl diphosphate(3-) + isopentenyl diphosphate(3-) -> geranyl diphosphate(3-) + diphosphate(3-) in the peroxisome. dimethylallyltranstransferase (EC 2.5.1.1), encoded by HGNC:3631.
- geranyl diphosphate(3-) + isopentenyl diphosphate(3-) -> 2-trans,6-trans-farnesyl diphosphate(3-) + diphosphate(3-) in the peroxisome. geranyltranstransferase (EC 2.5.1.10), encoded by HGNC:3631.
- (3S)-3-hydroxy-3-methylglutaryl-CoA -> acetoacetate + acetyl-CoA(4-) in the mitochondrion. hydroxymethylglutaryl-CoA lyase (EC 4.1.3.4), encoded by HGNC:21359 or HGNC:5005.
- (3S)-3-hydroxy-3-methylglutaryl-CoA -> acetoacetate + acetyl-CoA(4-) in the peroxisome. hydroxymethylglutaryl-CoA lyase (EC 4.1.3.4), encoded by HGNC:5005.
- 2 acetyl-CoA(4-) -> acetoacetyl-CoA(4-) + coenzyme A(4-) in the peroxisome. acetyl-CoA C-acetyltransferase, mitochondrial (EC 2.3.1.9), encoded by HGNC:94.
- coenzyme A(4-) + H+ + (3S)-3-hydroxy-3-methylglutaryl-CoA <-> acetoacetyl-CoA(4-) + acetyl-CoA(4-) + H2O in the peroxisome. (S)-3-Hydroxy-3-methylglutaryl-CoA acetoacetyl-CoA-lyase (CoA-acetylating) Synthesis and degradation of ketone bodies / Valine, leucine and isoleucine degradation / Butanoate metabolism EC:2.3.3.10, encoded by HGNC:5007.
- 2 H+ + lanosterol + 3 NADPH(4-) + 3 dioxygen -> 4,4-dimethyl-5alpha-cholesta-8,14,24-trien-3beta-ol + formate + 4 H2O + 3 NADP(3-) in the cytoplasm. cytochrome P450 lanosterol 14-alpha-demethylase (NADP), encoded by HGNC:2648.
- lanosterol + NADPH(4-) + 2 dioxygen <-> 4,4-dimethyl-5alpha-cholesta-8,14,24-trien-3beta-ol + formate + 2 H2O + NADP(3-) in the cytoplasm. RE3181, no gene assigned.
- 4beta-methylzymosterol-4alpha-carboxylic acid + NADP(3-) -> 3-dehydro-4-methylzymosterol + CO2 + H+ + NADPH(4-) in the endoplasmic reticulum. C-3 sterol dehydrogenase (4-methylzymosterol), encoded by HGNC:13398.
- 3-dehydro-4-methylzymosterol + NADP(3-) + dioxygen -> CO2 + H+ + NADPH(4-) + zymosterol intermediate 2 in the endoplasmic reticulum. C-4 methyl sterol oxidase, encoded by HGNC:13398.
- H+ + NADPH(4-) + zymosterol intermediate 2 -> NADP(3-) + zymosterol in the endoplasmic reticulum. C-3 sterol keto reductase (zymosterol), encoded by HGNC:5213.
- zymosterol -> 5alpha-cholesta-7,24-dien-3beta-ol in the endoplasmic reticulum. 3-beta-hydroxysteroid-delta(8),delta(7)-isomerase (EC 5.3.3.5), encoded by HGNC:3133.
- 5alpha-cholesta-7,24-dien-3beta-ol + FADH2(2-) -> FAD + 5alpha-cholest-7-en-3beta-ol in the endoplasmic reticulum. 24-dehydrocholesterol reductase [Precursor], encoded by HGNC:2651 or HGNC:2859.
- H+ + 5alpha-cholest-7-en-3beta-ol + NADPH(4-) + dioxygen -> cholesta-5,7-dien-3beta-ol + 2 H2O + NADP(3-) in the endoplasmic reticulum. Lathosterol oxidase (EC 1.14.21.6), encoded by HGNC:10547 or HGNC:2651.
- cholesta-5,7-dien-3beta-ol + H+ + NADPH(4-) -> cholesterol + NADP(3-) in the endoplasmic reticulum. 7-dehydrocholesterol reductase (EC 1.3.1.21), encoded by HGNC:2860.
- 14-demethyllanosterol + 3 H+ + 3 NADPH(4-) + 3 dioxygen -> 4beta-methylzymosterol-4alpha-carboxylic acid + 4 H2O + 3 NADP(3-) in the endoplasmic reticulum. C-4 sterol methyl oxidase (4,4-dimethylzymosterol), encoded by HGNC:10545.
- 4beta-methylzymosterol-4alpha-carboxylic acid + NAD(1-) -> 3-dehydro-4-methylzymosterol + CO2 + H+ + NADH(2-) in the endoplasmic reticulum. C-3 sterol dehydrogenase (4-methylzymosterol) (EC 5.3.3.1), encoded by HGNC:13398.
- 3-dehydro-4-methylzymosterol + NAD(1-) + dioxygen -> CO2 + H+ + NADH(2-) + zymosterol intermediate 2 in the endoplasmic reticulum. C-4 methyl sterol oxidase, encoded by HGNC:10545 or HGNC:13398.
- H+ + NADPH(4-) + dioxygen + squalene -> (S)-2,3-epoxysqualene + H2O + NADP(3-) in the endoplasmic reticulum. Squalene epoxidase, endoplasmic reticular (NADP) (EC 1.14.13.132, 1.14.14.17, 1.14.99.7), encoded by HGNC:11279.
- 2 2-trans,6-trans-farnesyl diphosphate(3-) + H+ + NADPH(4-) -> NADP(3-) + 2 diphosphate(3-) + squalene in the endoplasmic reticulum. Squalene synthase (EC 2.5.1.21), encoded by HGNC:3629.